One subsystem of L_lactis_310 (DriesClose/Validation-PaRMMoSaHN), a genome-scale metabolic model of an organism or community that the file does not name: 3 reactions and 3 genes.

1. Acetyl-CoA:acetyl-CoA C-acetyltransferase, EC 2.3.1.16, 2.3.1.9
   2 Acetyl-CoA ⇌ CoA + Acetoacetyl-CoA  (cytosol)
   Genes: MAHDIM_08525 or MAHDIM_10125

2. butanoyl-CoA:acetyl-CoA C-butanoyltransferase, EC 2.3.1.9, 2.3.1.16
   Acetyl-CoA + Butyryl-CoA ⇌ CoA + 3-Oxohexanoyl-CoA  (cytosol)
   Genes: MAHDIM_08525 or MAHDIM_10125

3. 3-Hydroxy-2-methylpropanoate:NAD+ oxidoreductase, EC 1.1.1.31
   NAD + (2R)-3-hydroxy-2-methylpropanoate ⇌ H+ + NADH + (2S)-2-methyl-3-oxopropanoate  (cytosol)
   Genes: MAHDIM_12565

Subsystem: L-glutamate degradation V (via hydroxyglutarate)